Pathway: Nicotinate and nicotinamide metabolism - Acinetobacter baumannii LAC-4
KEGG pathway abal00760
Organism: Acinetobacter baumannii LAC-4 (Prokaryotes > Bacteria > other Gammaproteobacteria > Acinetobacter)
Projected from a reference pathway through KEGG orthologs, so not all of it need apply to this organism.
Class: Metabolism > Metabolism of cofactors and vitamins

NAD biosynthesis, aspartate => quinolinate => NAD (module M00115, partly present):
1. L-Aspartate => Iminoaspartate. L-Aspartate + Oxygen <=> Iminoaspartate + Hydrogen peroxide (R00481, EC 1.4.3.16). Catalysed by L-aspartate oxidase: ABLAC_09450. Alternatively: L-Aspartate + NAD+ <=> Iminoaspartate + NADH + H+ (R07410, EC 1.4.1.21). Catalysed by aspartate dehydrogenase: ABLAC_17220. Alternatively: L-Aspartate + NADP+ <=> Iminoaspartate + NADPH + H+ (R07407, EC 1.4.1.21). Catalysed by aspartate dehydrogenase: ABLAC_17220.
2. Iminoaspartate => Quinolinate. Quinolinate + 2 H2O + Orthophosphate <=> Iminoaspartate + Glycerone phosphate (R04292, EC 2.5.1.72). Catalysed by quinolinate synthase: ABLAC_31330.
3. Quinolinate => Nicotinate D-ribonucleotide. Nicotinate D-ribonucleotide + Diphosphate + CO2 <=> Quinolinate + 5-Phospho-alpha-D-ribose 1-diphosphate (R03348, EC 2.4.2.19). Catalysed by nicotinate-nucleotide pyrophosphorylase (carboxylating): ABLAC_37180.
4. Nicotinate D-ribonucleotide <=> Deamino-NAD+. Reaction R03005. No gene is listed for this step.
5. Deamino-NAD+ => NAD+. ATP + Deamino-NAD+ + L-Glutamine + H2O <=> AMP + Diphosphate + NAD+ + L-Glutamate (R00257, EC 6.3.5.1). Catalysed by NAD+ synthase (glutamine-hydrolysing): ABLAC_29990.

Further reactions:
- Succinate semialdehyde => Succinate. Succinate semialdehyde + NAD+ + H2O <=> Succinate + NADH + H+ (R00713, EC 1.2.1.16). Catalysed by succinate-semialdehyde dehydrogenase / glutarate-semialdehyde dehydrogenase: ABLAC_02210, ABLAC_30020.
- Succinate semialdehyde => Succinate. Succinate semialdehyde + NADP+ + H2O <=> Succinate + NADPH + H+ (R00714, EC 1.2.1.16, 1.2.1.79). Catalysed by succinate-semialdehyde dehydrogenase / glutarate-semialdehyde dehydrogenase: ABLAC_02210, ABLAC_30020.
- Nicotinate D-ribonucleotide <=> Nicotinate. Nicotinate D-ribonucleotide + Diphosphate + ADP + Orthophosphate <=> Nicotinate + 5-Phospho-alpha-D-ribose 1-diphosphate + ATP + H2O + H+ (R01724, EC 6.3.4.21). Catalysed by nicotinate phosphoribosyltransferase: ABLAC_00950.
- Nicotinate D-ribonucleotide => Nicotinate D-ribonucleoside. Nicotinate D-ribonucleotide + H2O <=> Nicotinate D-ribonucleoside + Orthophosphate (R03346, EC 3.1.3.5). Catalysed by 5'-nucleotidase: ABLAC_26050; 5'/3'-nucleotidase: ABLAC_10480.
- Deamino-NAD+ => Nicotinate D-ribonucleotide. Deamino-NAD+ + H2O <=> AMP + Nicotinate D-ribonucleotide (R03004, EC 3.6.1.22, 3.6.1.9). Catalysed by NAD+ diphosphatase: ABLAC_18490; nucleoside triphosphate diphosphatase: ABLAC_32040.
- Nicotinamide => Nicotinate. Nicotinamide + H2O <=> Nicotinate + Ammonia (R01268, EC 3.5.1.19). Catalysed by nicotinamidase/pyrazinamidase: ABLAC_00590.
- NAD+ => Nicotinamide D-ribonucleotide. NAD+ + H2O <=> AMP + Nicotinamide D-ribonucleotide (R00103, EC 3.6.1.22, 3.6.1.9). Catalysed by NAD+ diphosphatase: ABLAC_18490; nucleoside triphosphate diphosphatase: ABLAC_32040.
- NAD+ => NADP+. ATP + NAD+ <=> ADP + NADP+ (R00104, EC 2.7.1.23). Catalysed by NAD+ kinase: ABLAC_12170.
- NAD+ <=> NADP+. NADPH + NAD+ <=> NADP+ + NADH (R00112, EC 1.6.1.1). Catalysed by NAD(P) transhydrogenase: ABLAC_11290.
- NAD+ => Nicotinamide. NAD+ + Histone N6-acetyl-L-lysine + H2O <=> Nicotinamide + Histone-L-lysine + O-Acetyl-ADP-ribose + H+ (R10633, EC 2.3.1.286). Catalysed by NAD-dependent protein deacetylase/lipoamidase: ABLAC_23810.
- NAD+ => Nicotinamide. NAD+ + Protein N6-acetyl-L-lysine + H2O <=> Nicotinamide + Protein lysine + O-Acetyl-ADP-ribose + H+ (R10634, EC 2.3.1.286). Catalysed by NAD-dependent protein deacetylase/lipoamidase: ABLAC_23810.
- NAD+ <=> NADP+. NADPH + NAD+ + H+ <=> NADP+ + NADH + H+ (R13176, EC 7.1.1.1). Catalysed by proton-translocating NAD(P)+ transhydrogenase subunit alpha: ABLAC_32170, ABLAC_32180; proton-translocating NAD(P)+ transhydrogenase subunit beta: ABLAC_32160.
- Nicotinamide D-ribonucleotide <=> Nicotinamide. Nicotinamide D-ribonucleotide + Diphosphate <=> Nicotinamide + 5-Phospho-alpha-D-ribose 1-diphosphate (R01271, EC 2.4.2.12). Catalysed by nicotinamide phosphoribosyltransferase: ABLAC_26680.
- Nicotinamide D-ribonucleotide => Nicotinate D-ribonucleotide. Nicotinamide D-ribonucleotide + H2O <=> Nicotinate D-ribonucleotide + Ammonia (R02322, EC 3.5.1.42). Catalysed by nicotinamide-nucleotide amidase: ABLAC_20030, ABLAC_22310.
- Nicotinamide D-ribonucleotide => Nicotinamide-beta-riboside. Nicotinamide D-ribonucleotide + H2O <=> Nicotinamide-beta-riboside + Orthophosphate (R02323, EC 3.1.3.5). Catalysed by 5'-nucleotidase: ABLAC_26050; 5'/3'-nucleotidase: ABLAC_10480.
